1912896.5 (emmamglass/ProbioticsAndWomensHealth): Purine metabolism
Organism: Bacteroides ovatus
74 reactions and 95 genes.
The model file names no subsystems; reactions are grouped by the subsystem or pathway that their identifiers have in BiGG, VMH, KEGG or MetaCyc, so a group may be only a fragment of its pathway.
The model names genes by KEGG entries, such as dori:FH5T_13955. These are probably homologs, not this organism's own genes.

1. Adenylate Cyclase, Nucleus, EC 4.6.1.1
   ATP -> cAMP + PPi + H+  (cytosol)
   Genes: dori:FH5T_13955 or lep:Lepto7376_4199 or gba:J421_5846 or sulr:B649_05835 or boa:Bovatus_03669 or len:LEP3755_10520 or rhl:LPU83_pLPU83d0820 or camu:CA2015_3809 or lbo:LBWT_16550 or lfs:HFV01_24045 or mic:Mic7113_1153 or bof:FQV39_14950 or ter:Tery_3412 or rga:RGR602_CH00817 or arp:NIES39_E02730 or aqd:D1816_19155 or mesw:A9K65_013865

2. Adenosine 3',5'-Phosphate 5'-Nucleotidohydrolase, Nucleus, EC 3.1.4.17, 3.1.4.53
   H2O + cAMP -> AMP + H+  (cytosol)
   Genes: eio:H9L01_08020 or abg:Asbog_00586 or fsy:FsymDg_3445 or dfe:Dfer_0992 or aalg:AREALGSMS7_03942 or dor:Desor_1602 or ccx:COCOR_07776 or ncv:NCAV_1099

3. Guanylate Cyclase, Nucleus, EC 4.6.1.1, 4.6.1.2
   GTP -> cGMP + PPi + H+  (cytosol)
   Genes: dori:FH5T_13955 or lep:Lepto7376_4199 or gba:J421_5846 or sulr:B649_05835 or boa:Bovatus_03669 or len:LEP3755_10520 or rhl:LPU83_pLPU83d0820 or camu:CA2015_3809 or lbo:LBWT_16550 or lfs:HFV01_24045 or mic:Mic7113_1153 or bof:FQV39_14950 or ter:Tery_3412 or rga:RGR602_CH00817 or arp:NIES39_E02730 or aqd:D1816_19155 or mesw:A9K65_013865

4. Gtp Diphosphokinase, EC 2.7.6.5
   ATP + GTP <-> Guanosine 5'-triphosphate,3'-diphosphate + AMP + 2 H+  (cytosol)
   Genes: boa:Bovatus_04282 or boa:Bovatus_00942

5. Guanosine-5'-Triphosphate,3'-Diphosphate Pyrophosphatase, EC 3.6.1.11, 3.6.1.40
   H2O + Guanosine 5'-triphosphate,3'-diphosphate -> Phosphate + H+ + Guanosine 3',5'-bis(diphosphate)  (cytosol)
   Genes: boa:Bovatus_01208 or tav:G4V39_10830 or top:TOPB45_0837

6. Guanosine-3',5'-bis(diphosphate) 3'-pyrophosphohydrolase, EC 3.1.7.2
   Guanosine 3',5'-bis(diphosphate) + H2O -> PPi + GDP  (cytosol)
   Genes: boa:Bovatus_04282 or boa:Bovatus_00942

7. Deoxyguanosine:orthophosphate ribosyltransferase, EC 2.4.2.1, 2.4.2.4
   Guanine + deoxyribose-1-phosphate -> Deoxyguanosine + Phosphate  (cytosol)
   Genes: boa:Bovatus_02451

8. dGTP triphosphohydrolase, EC 3.1.5.1
   H2O + dGTP <-> Deoxyguanosine + H+ + Triphosphate  (cytosol)
   Genes: boa:Bovatus_03595

9. Deoxyinosine:orthophosphate ribosyltransferase, EC 2.4.2.1, 2.4.2.4
   HYXN + deoxyribose-1-phosphate -> Deoxyinosine + Phosphate  (cytosol)
   Genes: boa:Bovatus_02451

10. APS:ATP adenylyltransferase, EC 2.7.7.53
   APS + ATP -> AppppA + Sulfate + H+  (cytosol)
   Genes: dma:DMR_24830 or paeq:R50912_01205 or mets:DK389_12320

11. Bis(5'-Nucleosyl)-Tetraphosphatase (Symmetrical), EC 3.6.1.41
   H2O + AppppA <-> 2 ADP  (cytosol)
   Genes: zpa:C3497_12310

12. ADP:ATP adenylyltransferase, EC 2.7.7.53
   ATP + ADP -> Phosphate + H+ + AppppA  (cytosol)
   Genes: dma:DMR_24830 or paeq:R50912_01205 or mets:DK389_12320

13. Sulfate Adenylyltransferase, EC 2.7.7.4
   PPi + APS -> ATP + Sulfate  (cytosol)
   Genes: fer:FNB15_04195 or swp:swp_1589 or aol:S58_11700 or boa:Bovatus_00263 or gxl:H845_1736 or fte:Fluta_3921 or bbt:BBta_6984 or alus:STSP2_00020 or boa:Bovatus_00262

14. Adenylylsulfate Kinase, EC 2.7.1.25
   ATP + APS <-> 3-phosphoadenylylsulfate + ADP + H+  (cytosol)
   Genes: fer:FNB15_04195 or aol:S58_11700 or gxl:H845_1736 or boa:Bovatus_00261 or bbt:BBta_6984 or alus:STSP2_00020

15. Diphosphate 5-Phospho-Alpha-D-Ribosyltransferase, EC 2.4.2.22, 2.4.2.7, 2.4.2.8
   PRPP + Guanine -> GMP + PPi + H+  (cytosol)
   Genes: boa:Bovatus_03358 or bxy:BXY_16440 or bth:BT_4386

16. Guanylate Kinase, EC 2.7.4.8
   ATP + H+ + GMP <-> ADP + GDP  (cytosol)
   Genes: boa:Bovatus_01960

17. 5'-AMP nucleotidase, EC 3.1.3.5
   H2O + GMP <-> Phosphate + Guanosine  (cytosol)
   Genes: dun:FDZ78_08885 or boa:Bovatus_04287 or boa:Bovatus_02639 or bxy:BXY_06030 or bxy:BXY_10430 or ble:BleG1_3371

18. 1-(5'-Phosphoribosyl)-5-Amino-4-Imidazolecarboxamide:Pyrophosphate Phosphoribosyltransferase, EC 2.4.2.7
   5-Amino-4-imidazolecarboxyamide + PRPP -> AICAR + PPi + H+  (cytosol)
   Genes: boa:Bovatus_03358

19. 6-N-(1,2-Dicarboxyethyl)Amp Amp-Lyase, EC 4.3.2.2
   SAICAR <-> Fumarate + AICAR  (cytosol)
   Genes: boa:Bovatus_03986

20. 6-N-(1,2-dicarboxyethyl)AMP AMP-lyase, EC 4.3.2.2
   Adenylosuccinate <-> AMP + Fumarate  (cytosol)
   Genes: boa:Bovatus_03986

21. 10-Formyltetrahydrofolate:5'-phosphoribosyl-5-amino-4-, EC 2.1.2.3
   10-Formyltetrahydrofolate + AICAR <-> FAICAR + Tetrahydrofolate  (cytosol)
   Genes: boa:Bovatus_01231 or bxy:BXY_48630

22. Phosphoribosylglycinamide Formyltransferase, EC 2.1.2.2
   10-Formyltetrahydrofolate + GAR <-> H+ + Tetrahydrofolate + N-Formyl-GAR  (cytosol)
   Genes: boa:Bovatus_03492 or boa:Bovatus_00935

23. Phosphoribosylformylglycinamidine Synthase, EC 6.3.5.3
   H2O + ATP + L-Glutamine + N-Formyl-GAR -> ADP + Phosphate + L-Glutamate + H+ + 5'-Phosphoribosylformylglycinamidine  (cytosol)
   Genes: bxy:BXY_47110

24. Phosphoribosylformylglycinamidine Cyclo-Ligase, EC 6.3.3.1
   5'-Phosphoribosylformylglycinamidine + ATP <-> AIR + ADP + Phosphate + H+  (cytosol)
   Genes: boa:Bovatus_04493

25. IMP 1,2-hydrolase (decyclizing), EC 2.1.2.3, 3.5.4.10
   FAICAR -> H2O + IMP  (cytosol)
   Genes: boa:Bovatus_01231 or bxy:BXY_48630

26. IMP dehydrogenase, EC 1.1.1.205
   IMP + H2O + NAD <-> XMP + NADH + H+  (cytosol)
   Genes: mjh:JH146_0021 or boa:Bovatus_03970

27. Gmp Synthetase, EC 6.3.4.1, 6.3.5.2
   ATP + NH3 + XMP -> PPi + AMP + 3 H+ + GMP  (cytosol)
   Genes: boa:Bovatus_02413 or chv:CHELV3228_0390 or boa:Bovatus_04532

28. GMP synthase, EC 6.3.5.2
   H2O + ATP + L-Glutamine + XMP -> PPi + AMP + L-Glutamate + 3 H+ + GMP  (cytosol)
   Genes: boa:Bovatus_02413 or chv:CHELV3228_0390 or boa:Bovatus_04532

29. Xanthosine 5'-Phosphate Phosphohydrolase, EC 3.1.3.5
   H2O + XMP -> Phosphate + Xanthosine  (cytosol)
   Genes: dun:FDZ78_08885 or boa:Bovatus_04287 or boa:Bovatus_02639 or bxy:BXY_06030 or bxy:BXY_10430 or ble:BleG1_3371

30. 5'-AMP nucleotidase, EC 3.1.3.5, 3.1.3.99
   H2O + IMP <-> Phosphate + Inosine  (cytosol)
   Genes: dun:FDZ78_08885 or boa:Bovatus_04287 or boa:Bovatus_02639 or bxy:BXY_06030 or bxy:BXY_10430 or ble:BleG1_3371

31. ADENYLOSUCCINATE-SYNTHASE-RXN, EC 6.3.4.4
   GTP + L-Aspartate + IMP -> Phosphate + GDP + 2 H+ + Adenylosuccinate  (cytosol)
   Genes: bxy:BXY_14900

32. 2'-Deoxyguanosine 5'-diphosphate:oxidized-thioredoxin, EC 1.17.4.1
   GDP + trdrd <-> H2O + dGDP + trdox  (cytosol)
   Genes: boa:Bovatus_02216 or fro:AALO17_21840 or pbq:C3V37_05905

33. dATP:pyruvate O2-phosphotransferase, EC 2.7.1.40
   Phosphoenolpyruvate + H+ + dGDP <-> Pyruvate + dGTP  (cytosol)
   Genes: bxy:BXY_20210 or mlp:MLM_2537

34. GTP:pyruvate 2-O-phosphotransferase, EC 2.7.1.40
   GDP + Phosphoenolpyruvate + H+ <-> Pyruvate + GTP  (cytosol)
   Genes: bxy:BXY_20210 or mlp:MLM_2537

35. dATP:pyruvate 2-O-phosphotransferase, EC 2.7.1.40
   Phosphoenolpyruvate + H+ + dADP <-> Pyruvate + dATP  (cytosol)
   Genes: bxy:BXY_20210 or mlp:MLM_2537

36. Dadp Phosphotransferase, EC 2.7.4.6
   ATP + dADP <-> ADP + dATP  (cytosol)
   Genes: boa:Bovatus_04042

37. 2'-Deoxyguanosine 5'-triphosphate diphosphohydrolase, EC 3.6.1.-, 3.6.1.19
   H2O + dGTP -> dGMP + PPi + 2 H+  (cytosol)
   Genes: bxy:BXY_22600 or ntr:B0W44_04475 or bth:BT_4350

38. Dgmp Phosphotransferase, EC 2.7.4.12, 2.7.4.8
   ATP + H+ + dGMP <-> ADP + dGDP  (cytosol)
   Genes: boa:Bovatus_01960

39. Dgdp Phosphotransferase, EC 2.7.4.6
   ATP + dGDP <-> ADP + dGTP  (cytosol)
   Genes: boa:Bovatus_04042

40. 2'-Deoxyguanosine 5'-monophosphate phosphohydrolase, EC 3.1.3.5
   H2O + dGMP -> Phosphate + Deoxyguanosine  (cytosol)
   Genes: dun:FDZ78_08885 or boa:Bovatus_04287 or boa:Bovatus_02639 or bxy:BXY_06030 or bxy:BXY_10430 or ble:BleG1_3371

41. 2'-Deoxyadenosine 5'-diphosphate:oxidized-thioredoxin, EC 1.17.4.1
   ADP + trdrd <-> H2O + dADP + trdox  (cytosol)
   Genes: boa:Bovatus_02216 or fro:AALO17_21840 or pbq:C3V37_05905

42. Atp:Damp Phosphotransferase, EC 2.7.4.11, 2.7.4.3
   ATP + H+ + dAMP <-> ADP + dADP  (cytosol)
   Genes: bxy:BXY_35230

43. XTP pyrophosphohydrolase, EC 3.6.1.-, 3.6.1.19, 3.6.1.66
   XTP + H2O -> PPi + 2 H+ + XMP  (cytosol)
   Genes: bxy:BXY_22600 or ntr:B0W44_04475 or bth:BT_4350

44. GTP diphosphohydrolase (diphosphate-forming), EC 3.6.1.19, 3.6.1.8
   H2O + GTP -> PPi + 2 H+ + GMP  (cytosol)
   Genes: bxy:BXY_22600 or ntr:B0W44_04475 or bth:BT_4350

45. ATP:IDP phosphotransferase, EC 2.7.4.6
   ATP + IDP <-> ADP + ITP  (cytosol)
   Genes: boa:Bovatus_04042

46. Inosine 5'-triphosphate pyrophosphohydrolase, EC 3.6.1.-, 3.6.1.19, 3.6.1.8
   H2O + ITP -> PPi + 2 H+ + IMP  (cytosol)
   Genes: bxy:BXY_22600 or ntr:B0W44_04475 or bth:BT_4350

47. ATP:ADP phosphatransferase
   ->
   Genes: boa:Bovatus_04042 Closed in the default model.

48. Gdp Phosphotransferase, EC 2.7.4.6
   ATP + GDP <-> ADP + GTP  (cytosol)
   Genes: boa:Bovatus_04042

49. Atp:Didp Phosphotransferase, EC 2.7.4.6
   dIDP + ATP <-> dITP + ADP  (cytosol)
   Genes: boa:Bovatus_04042

50. 2'-Deoxyinosine-5'-triphosphate pyrophosphohydrolase, EC 3.6.1.-, 3.6.1.19
   dITP + H2O -> dIMP + PPi + 2 H+  (cytosol)
   Genes: bxy:BXY_22600 or ntr:B0W44_04475 or bth:BT_4350

51. 3.6.4.9-RXN, EC 3.6.1.15, 3.6.1.3, 3.6.1.5
   H2O + ATP -> ADP + Phosphate + H+  (cytosol)
   Genes: aoe:Clos_1066 or saf:SULAZ_1426 or boa:Bovatus_00526 or thef:E1B22_11400 or bfx:BC359_08535

52. 2',3'-Cyclic GMP 3'-nucleotidohydrolase, EC 3.1.4.16
   2',3'-Cyclic GMP + H2O <-> Gp + H+  (cytosol)
   Genes: boa:Bovatus_00339

53. 3'-nucleotidase (GMP), EC 3.1.3.6
   H2O + Gp -> Phosphate + Guanosine  (cytosol)
   Genes: boa:Bovatus_00339

54. 2',3'-Cyclic AMP 3'-nucleotidohydrolase, EC 3.1.4.16
   2',3'-Cyclic AMP + H2O <-> 3'-AMP + H+  (cytosol)
   Genes: boa:Bovatus_00339

55. 3'-Adenosine monophosphate phosphohydrolase, EC 3.1.3.6
   H2O + 3'-AMP -> Phosphate + Adenosine  (cytosol)
   Genes: boa:Bovatus_00339

56. Purine Nucleoside Phosphorylase, EC 2.4.2.1
   Adenosine + Phosphate <-> Adenine + Ribose 1-phosphate  (cytosol)
   Genes: boa:Bovatus_02451

57. Deoxyadenosine:orthophosphate ribosyltransferase, EC 2.4.2.1
   Adenine + deoxyribose-1-phosphate -> Deoxyadenosine + Phosphate  (cytosol)
   Genes: boa:Bovatus_02451

58. ADENPRIBOSYLTRAN-RXN, EC 2.4.2.7, 2.4.2.8
   PRPP + Adenine -> PPi + AMP + H+  (cytosol)
   Genes: boa:Bovatus_03358 or bth:BT_4386

59. Amp Phosphoribohydrolase, EC 3.2.2.4
   H2O + AMP <-> alpha-D-Ribose 5-phosphate + Adenine  (cytosol)
   Genes: hmar:HVMH_2005 or boa:Bovatus_00758

60. Inosine:Phosphate Alpha-D-Ribosyltransferase, EC 2.4.2.1, 2.4.2.15
   HYXN + Ribose 1-phosphate -> Inosine + Phosphate  (cytosol)
   Genes: boa:Bovatus_02451

61. Xanthosine:Orthophosphate Ribosyltransferase, EC 2.4.2.-, 2.4.2.1
   XAN + Ribose 1-phosphate -> Xanthosine + Phosphate  (cytosol)
   Genes: boa:Bovatus_02451

62. Purine Nucleoside Phosphorylase, EC 2.4.2.1, 2.4.2.15
   Guanine + Ribose 1-phosphate -> Guanosine + Phosphate  (cytosol)
   Genes: boa:Bovatus_02451

63. Adp-Ribose Pyrophosphatase, EC 3.6.1.-, 3.6.1.13, 3.6.1.21
   ADPribose + H2O -> AMP + 2 H+ + ribose-5-phosphate  (cytosol)
   Genes: boa:Bovatus_01892

64. Allantoinase, EC 3.5.2.5
   (S)-(+)-allantoin + H2O -> Allantoate + H+  (cytosol)
   Genes: pcr:Pcryo_1919

65. Glutamine Ribosylpyrophosphate 5-Phosphate Amidotransferase, EC 2.4.2.14
   H2O + L-Glutamine + PRPP -> PPi + L-Glutamate + H+ + 5-Phosphoribosylamine  (cytosol)
   Genes: bxy:BXY_36930 or boa:Bovatus_01193

66. Phosphoribosylglycinamide Synthetase, EC 6.3.4.13
   5-Phosphoribosylamine + ATP + Glycine -> ADP + Phosphate + H+ + GAR  (cytosol)
   Genes: boa:Bovatus_03342

67. 5'-Nucleotidase, EC 3.1.3.5
   H2O + AMP -> Phosphate + Adenosine  (cytosol)
   Genes: dun:FDZ78_08885 or boa:Bovatus_04287 or boa:Bovatus_02639 or bxy:BXY_06030 or bxy:BXY_10430 or ble:BleG1_3371

68. 2'-Deoxyadenosine 5'-monophosphate phosphohydrolase, EC 3.1.3.5
   dAMP + H2O -> Phosphate + Deoxyadenosine  (cytosol)
   Genes: dun:FDZ78_08885 or boa:Bovatus_04287 or boa:Bovatus_02639 or bxy:BXY_06030 or bxy:BXY_10430 or ble:BleG1_3371

69. 5-carboxyamino-1-(5-phospho-D-ribosyl)imidazole carboxymutase, EC 5.4.99.18
   5'-Phosphoribosyl-4-carboxy-5-aminoimidazole -> 5-phosphoribosyl-5-carboxyaminoimidazole + H+  (cytosol)
   Genes: bcac:CGC64_01230

70. Adenylokinase, EC 2.7.4.3
   ATP + AMP + H+ <-> 2 ADP  (cytosol)
   Genes: bxy:BXY_35230

71. Phosphoribosylaminoimidazole-Succinocarboxamide Synthetase, EC 6.3.2.6
   ATP + L-Aspartate + 5'-Phosphoribosyl-4-carboxy-5-aminoimidazole -> ADP + Phosphate + 2 H+ + SAICAR  (cytosol)
   Genes: boa:Bovatus_04502

72. Guanine Deaminase, EC 3.5.4.3
   H2O + H+ + Guanine -> NH3 + XAN  (cytosol)
   Genes: boa:Bovatus_00163

73. Xmp:Pyrophosphate Phosphoribosyltransferase, EC 2.4.2.22, 2.4.2.8
   PRPP + XAN -> PPi + H+ + XMP  (cytosol)
   Genes: bxy:BXY_16440 or bth:BT_4386

74. Hypoxanthine Phosphoribosyltransferase, EC 2.4.2.8
   PRPP + HYXN -> PPi + H+ + IMP  (cytosol)
   Genes: bth:BT_4386

Genes: dori:FH5T_13955, lep:Lepto7376_4199, gba:J421_5846, sulr:B649_05835, boa:Bovatus_03669, len:LEP3755_10520, rhl:LPU83_pLPU83d0820, camu:CA2015_3809, lbo:LBWT_16550, lfs:HFV01_24045, mic:Mic7113_1153, bof:FQV39_14950, ter:Tery_3412, rga:RGR602_CH00817, arp:NIES39_E02730, aqd:D1816_19155, mesw:A9K65_013865, boa:Bovatus_04282, boa:Bovatus_00942, boa:Bovatus_02451, dma:DMR_24830, paeq:R50912_01205, mets:DK389_12320, fer:FNB15_04195, swp:swp_1589, aol:S58_11700, boa:Bovatus_00263, gxl:H845_1736, fte:Fluta_3921, bbt:BBta_6984, alus:STSP2_00020, boa:Bovatus_00262, boa:Bovatus_00261, zpa:C3497_12310, boa:Bovatus_03358, bth:BT_4386, bxy:BXY_16440, eio:H9L01_08020, abg:Asbog_00586, fsy:FsymDg_3445, dfe:Dfer_0992, aalg:AREALGSMS7_03942, dor:Desor_1602, ccx:COCOR_07776, ncv:NCAV_1099, boa:Bovatus_03492, boa:Bovatus_00935, mjh:JH146_0021, boa:Bovatus_03970, boa:Bovatus_02216, fro:AALO17_21840, pbq:C3V37_05905, bxy:BXY_20210, mlp:MLM_2537, bxy:BXY_22600, ntr:B0W44_04475, bth:BT_4350, boa:Bovatus_04042, boa:Bovatus_03342, boa:Bovatus_03595, boa:Bovatus_04493, boa:Bovatus_01208, tav:G4V39_10830, top:TOPB45_0837, boa:Bovatus_02413, chv:CHELV3228_0390, boa:Bovatus_04532, aoe:Clos_1066, saf:SULAZ_1426, boa:Bovatus_00526, thef:E1B22_11400, bfx:BC359_08535, boa:Bovatus_01960, boa:Bovatus_00339, boa:Bovatus_03986, boa:Bovatus_01892, pcr:Pcryo_1919, hmar:HVMH_2005, boa:Bovatus_00758, bxy:BXY_47110, bxy:BXY_36930, boa:Bovatus_01193, dun:FDZ78_08885, boa:Bovatus_04287, boa:Bovatus_02639, bxy:BXY_06030, bxy:BXY_10430, ble:BleG1_3371, boa:Bovatus_01231, bxy:BXY_48630, bcac:CGC64_01230, bxy:BXY_14900, bxy:BXY_35230, boa:Bovatus_04502, boa:Bovatus_00163